One subsystem of S. cerevisiae iND750 (saragcorreia/consensus_tsmm), a genome-scale metabolic model of Saccharomyces cerevisiae S288C: 13 reactions and 16 genes.

- ATP + Deoxyribose => 2-Deoxy-D-ribose 5-phosphate + ADP + H+ in the cytosol. Deoxyribokinase (EC 2.7.1.15), encoded by RBK1 [YCR036W].
- D-Glucose 6-phosphate + NADP+ => 6-phospho-D-glucono-1,5-lactone + H+ + NADPH in the endoplasmicReticulum. glucose 6-phosphate dehydrogenase, endoplasmic reticulum (EC 1.1.1.363, 1.1.1.49), no gene assigned.
- D-Glucose 1-phosphate <=> D-Glucose 6-phosphate in the cytosol. phosphoglucomutase (EC 5.4.2.2), encoded by (PGM1 [YKL127W]) or (PGM2 [YMR105C]).
- D-Glucose 6-phosphate + NADP+ => 6-phospho-D-glucono-1,5-lactone + H+ + NADPH in the cytosol. glucose 6-phosphate dehydrogenase (EC 1.1.1.49), encoded by ZWF1 [YNL241C].
- 6-phospho-D-glucono-1,5-lactone + H2O => 6-Phospho-D-gluconate + H+ in the cytosol. _6-phosphogluconolactonase (EC 3.1.1.31), encoded by (SOL2 [YCR073W-A]) or (SOL1 [YNR034W]) or (SOL4 [YGR248W]) or (SOL3 [YHR163W]).
- 6-Phospho-D-gluconate + NADP+ => CO2 + NADPH + D-Ribulose 5-phosphate in the cytosol. phosphogluconate dehydrogenase (EC 1.1.1.44), encoded by (GND2 [YGR256W]) or (GND1 [YHR183W]).
- D-Ribulose 5-phosphate <=> D-Xylulose 5-phosphate in the cytosol. ribulose 5-phosphate 3-epimerase (EC 5.1.3.1), encoded by RPE1 [YJL121C].
- alpha-D-Ribose 5-phosphate + D-Xylulose 5-phosphate <=> Glyceraldehyde 3-phosphate + Sedoheptulose 7-phosphate in the cytosol. transketolase (EC 2.2.1.1), encoded by (TKL2 [YBR117C]) or (TKL1 [YPR074C]).
- Glyceraldehyde 3-phosphate + Sedoheptulose 7-phosphate <=> D-Erythrose 4-phosphate + D-Fructose 6-phosphate in the cytosol. transaldolase (EC 2.2.1.2), encoded by (TAL1 [YLR354C]) or (NQM1 [YGR043C]).
- D-Erythrose 4-phosphate + D-Xylulose 5-phosphate <=> D-Fructose 6-phosphate + Glyceraldehyde 3-phosphate in the cytosol. transketolase (EC 2.2.1.1), encoded by (TKL1 [YPR074C]) or (TKL2 [YBR117C]).
- alpha-D-Ribose 5-phosphate <=> D-Ribulose 5-phosphate in the cytosol. ribose-5-phosphate isomerase (EC 5.3.1.6), encoded by RKI1 [YOR095C].
- alpha-D-Ribose 1-phosphate <=> alpha-D-Ribose 5-phosphate in the cytosol. phosphopentomutase (EC 5.4.2.7), encoded by (PGM2 [YMR105C]) or (PGM1 [YKL127W]).
- ATP + D-Ribose => ADP + H+ + alpha-D-Ribose 5-phosphate in the cytosol. ribokinase (EC 2.7.1.15), encoded by RBK1 [YCR036W].

Subsystem: Pentose Phosphate Pathway